# Cardiolipin Biosynthesis CL(18:4(6Z,9Z,12Z,15Z)/20:2(11Z,14Z)/20:4(5Z,8Z,11Z,14Z)/22:6(4Z,7Z,10Z,13Z,16Z,19Z)) (SMP0712711)

Organism: Rattus norvegicus
Category: Metabolite Pathway / Metabolic

## Summary
Cardiolipin (CL) is an important component of the inner mitochondrial membrane where it constitutes about 20% of the total lipid composition. It is essential for the optimal function of numerous enzymes that are involved in mitochondrial energy metabolism (Wikipedia). Cardiolipin biosynthesis occurs mainly in the mitochondria, but there also exists an alternative synthesis route for CDP-diacylglycerol that takes place in the endoplasmic reticulum. This second route may supplement this pathway. All membrane-localized enzymes are coloured dark green in the image. First, dihydroxyacetone phosphate (or glycerone phosphate) from glycolysis is used by the cytosolic enzyme glycerol-3-phosphate dehydrogenase [NAD(+)] to synthesize sn-glycerol 3-phosphate. Second, the mitochondrial outer membrane enzyme glycerol-3-phosphate acyltransferase esterifies an acyl-group to the sn-1 position of sn-glycerol 3-phosphate to form 1-acyl-sn-glycerol 3-phosphate (lysophosphatidic acid or LPA). Third, the enzyme 1-acyl-sn-glycerol-3-phosphate acyltransferase converts LPA into phosphatidic acid (PA or 1,2-diacyl-sn-glycerol 3-phosphate) by esterifying an acyl-group to the sn-2 position of the glycerol backbone. PA is then transferred to the inner mitochondrial membrane to continue cardiolipin synthesis. Fourth, magnesium-dependent phosphatidate cytidylyltransferase catalyzes the conversion of PA into CDP-diacylglycerol. Fifth, CDP-diacylglycerol--glycerol-3-phosphate 3-phosphatidyltransferase synthesizes phosphatidylglycerophosphate (PGP). Sixth, phosphatidylglycerophosphatase and protein-tyrosine phosphatase dephosphorylates PGP to form phosphatidylglycerol (PG). Last, cardiolipin synthase catalyzes the synthesis of cardiolipin by transferring a phosphatidyl group from a second CDP-diacylglycerol to PG. It requires a divalent metal cation cofactor.

## References
PMID 15057822, PMID 22673903, PMID 15489334, PMID 15632090